One subsystem of AGORA2 Streptococcus infantarius subsp infantarius ATCC BAA 102, a genome-scale metabolic model of Streptococcus infantarius subsp infantarius ATCC BAA 102, version 2.01: 8 reactions and 7 genes.

1. 4-hydroxy-tetrahydrodipicolinate synthase
   L-Aspartate 4-semialdehyde + Pyruvate <=> 4-hydroxy-tetrahydrodipicolinate + H2O + H+  (cytosol)
   Genes: 471872.6.1078.peg

2. 4-hydroxy-tetrahydrodipicolinate reductase
   4-hydroxy-tetrahydrodipicolinate + H+ + NADH <=> H2O + NAD+ + 2,3,4,5-Tetrahydrodipicolinate  (cytosol)
   Genes: 471872.6.274.peg

3. L,L-diaminopimelate aminotransferase, EC 2.6.1.83
   LL-2,6-Diaminoheptanedioate + 2-Oxoglutarate <=> L-glutamate + H2O + H+ + 2,3,4,5-Tetrahydrodipicolinate  (cytosol)
   Genes: 471872.6.72.peg

4. Acetyl-L,L-diaminopimelate aminotransferase, EC 2.6.1.-
   2-Oxoglutarate + N6-Acetyl-LL-2,6-diaminoheptanedioate <=> N Acetyl L 2 amino 6 oxopimelate + L-glutamate  (cytosol)
   Genes: 471872.6.71.peg

5. N-acetyl-L,L-diaminopimelate deacetylase irreversible
   H2O + N6-Acetyl-LL-2,6-diaminoheptanedioate => LL-2,6-Diaminoheptanedioate + Acetate  (cytosol)
   Genes: 471872.6.peg.71

6. diaminopimelate epimerase, EC 5.1.1.7
   LL-2,6-Diaminoheptanedioate <=> meso-2,6-Diaminoheptanedioate  (cytosol)

7. dihydrodipicolinate synthase, EC 4.3.3.7
   L-Aspartate 4-semialdehyde + Pyruvate => 2,3-Dihydrodipicolinate + 2 H2O + H+  (cytosol)
   Genes: 471872.6.peg.1078

8. dihydrodipicolinate reductase (NADPH), EC 1.3.1.26
   2,3-Dihydrodipicolinate + H+ + NADPH => NADP+ + 2,3,4,5-Tetrahydrodipicolinate  (cytosol)
   Genes: 471872.6.peg.274

Subsystem: Lysine metabolism